Degradation of aromatic compounds - Mycoplasmopsis bovigenitalium
KEGG pathway mbov01220
Organism: Mycoplasmopsis bovigenitalium (Prokaryotes > Bacteria > Mycoplasmatota > Mycoplasmopsis)
Derived from the reference map by orthology, which does not show that the pathway is active here.
Class: Pathway map

Microorganisms are known to be capable of degrading diverse chemical substances including man-made chemicals in the environment that are mostly aromatic compounds. This diagram illustrates combination patterns of reaction modules for biodegradation of aromatic compounds, consisting of three main types of ring dihydroxylation modules, followed by meta- or ortho-cleavage modules, together with an optional preprocessing module for converting methyl group to carboxyl group on the aromatic ring.

## Reactions
1-Hydroxymethylnaphthalene => 1-Naphthaldehyde. 1-Hydroxymethylnaphthalene + NAD+ <=> 1-Naphthaldehyde + NADH + H+ (R06917, EC 1.1.1.1). Catalysed by alcohol dehydrogenase, propanol-preferring: MBVG596_0894.
(2-Naphthyl)methanol => 2-Naphthaldehyde. (2-Naphthyl)methanol + NAD+ <=> 2-Naphthaldehyde + NADH + H+ (R06927, EC 1.1.1.1). Catalysed by alcohol dehydrogenase, propanol-preferring: MBVG596_0894.
